A KEGG organism pathway
Organism: Trichodesmium erythraeum (Prokaryotes > Bacteria > Cyanobacteriota > Trichodesmium)
Projected from a reference pathway through KEGG orthologs, so not all of it need apply to this organism.

## Reaction sequence 1
1. CO2 + D-Ribulose 1,5-bisphosphate <=> 3-Phospho-D-glycerate. D-Ribulose 1,5-bisphosphate + CO2 + H2O <=> 2 3-Phospho-D-glycerate (R00024, EC 4.1.1.39). Catalysed by ribulose-bisphosphate carboxylase large chain: Tery_4410; ribulose-bisphosphate carboxylase small chain: Tery_4408.
2. 3-Phospho-D-glycerate <=> 3-Phospho-D-glyceroyl phosphate. ATP + 3-Phospho-D-glycerate <=> ADP + 3-Phospho-D-glyceroyl phosphate (R01512, EC 2.7.2.3). Catalysed by phosphoglycerate kinase: Tery_3376.
3. 3-Phospho-D-glyceroyl phosphate <=> D-Glyceraldehyde 3-phosphate. D-Glyceraldehyde 3-phosphate + Orthophosphate + NAD+ <=> 3-Phospho-D-glyceroyl phosphate + NADH + H+ (R01061, EC 1.2.1.12, 1.2.1.59). Catalysed by glyceraldehyde 3-phosphate dehydrogenase (phosphorylating): Tery_2881; glyceraldehyde-3-phosphate dehydrogenase (NAD(P)+) (phosphorylating): Tery_4030. Alternatively: D-Glyceraldehyde 3-phosphate + Orthophosphate + NADP+ <=> 3-Phospho-D-glyceroyl phosphate + NADPH + H+ (R01063, EC 1.2.1.59). Catalysed by glyceraldehyde-3-phosphate dehydrogenase (NAD(P)+) (phosphorylating): Tery_4030.
4. D-Glyceraldehyde 3-phosphate <=> Glycerone phosphate (R01015, EC 5.3.1.1). Catalysed by triosephosphate isomerase (TIM): Tery_1380.
5. D-Glyceraldehyde 3-phosphate + Glycerone phosphate <=> D-Fructose 1,6-bisphosphate. D-Fructose 1,6-bisphosphate <=> Glycerone phosphate + D-Glyceraldehyde 3-phosphate (R01068, EC 4.1.2.13). Catalysed by fructose-bisphosphate aldolase, class I: Tery_1687; fructose-bisphosphate aldolase, class II: Tery_4099.
6. D-Fructose 1,6-bisphosphate <=> D-Fructose 6-phosphate. D-Fructose 1,6-bisphosphate + H2O <=> D-Fructose 6-phosphate + Orthophosphate (R00762, EC 3.1.3.11). Catalysed by fructose-1,6-bisphosphatase I: Tery_0682; fructose-1,6-bisphosphatase II / sedoheptulose-1,7-bisphosphatase: Tery_0948.
7. D-Fructose 6-phosphate + D-Glyceraldehyde 3-phosphate <=> D-Erythrose 4-phosphate + D-Xylulose 5-phosphate (R01067, EC 2.2.1.1). Catalysed by transketolase: Tery_0450.
8. D-Erythrose 4-phosphate + Glycerone phosphate <=> Sedoheptulose 1,7-bisphosphate. Sedoheptulose 1,7-bisphosphate <=> Glycerone phosphate + D-Erythrose 4-phosphate (R01829, EC 4.1.2.13). Catalysed by fructose-bisphosphate aldolase, class I: Tery_1687; fructose-bisphosphate aldolase, class II: Tery_4099.
9. From the product of step 7: D-Erythrose 4-phosphate + D-Fructose 6-phosphate <=> Sedoheptulose 7-phosphate + D-Glyceraldehyde 3-phosphate. Sedoheptulose 7-phosphate + D-Glyceraldehyde 3-phosphate <=> D-Erythrose 4-phosphate + D-Fructose 6-phosphate (R08575, EC 2.2.1.2). Catalysed by transaldolase: Tery_0283, Tery_0519, Tery_0683.
10. From the product of step 8: Sedoheptulose 1,7-bisphosphate <=> Sedoheptulose 7-phosphate. Sedoheptulose 1,7-bisphosphate + H2O <=> Sedoheptulose 7-phosphate + Orthophosphate (R01845, EC 3.1.3.11, 3.1.3.37). Catalysed by fructose-1,6-bisphosphatase II / sedoheptulose-1,7-bisphosphatase: Tery_0948.
11. Sedoheptulose 7-phosphate + D-Glyceraldehyde 3-phosphate <=> D-Ribose 5-phosphate + D-Xylulose 5-phosphate (R01641, EC 2.2.1.1). Catalysed by transketolase: Tery_0450.
12. D-Ribose 5-phosphate <=> D-Ribulose 5-phosphate (R01056, EC 5.3.1.6). Catalysed by ribose 5-phosphate isomerase A: Tery_2528.
13. From the product of step 11: D-Xylulose 5-phosphate <=> D-Ribulose 5-phosphate. D-Ribulose 5-phosphate <=> D-Xylulose 5-phosphate (R01529, EC 5.1.3.1). Catalysed by ribulose-phosphate 3-epimerase: Tery_2606.
14. D-Ribulose 5-phosphate <=> D-Ribulose 1,5-bisphosphate. ATP + D-Ribulose 5-phosphate <=> ADP + D-Ribulose 1,5-bisphosphate (R01523, EC 2.7.1.19). Catalysed by phosphoribulokinase: Tery_1845, Tery_3654.

## Reaction sequence 2
1. beta-D-Glucose 6-phosphate <=> D-Glucono-1,5-lactone 6-phosphate. beta-D-Glucose 6-phosphate + NADP+ <=> D-Glucono-1,5-lactone 6-phosphate + NADPH + H+ (R02736, EC 1.1.1.363, 1.1.1.49). Catalysed by glucose-6-phosphate 1-dehydrogenase: Tery_0684. Alternatively: beta-D-Glucose 6-phosphate + NAD+ <=> D-Glucono-1,5-lactone 6-phosphate + NADH + H+ (R10907, EC 1.1.1.363). Catalysed by glucose-6-phosphate 1-dehydrogenase: Tery_0684.
2. D-Glucono-1,5-lactone 6-phosphate <=> 6-Phospho-D-gluconate. D-Glucono-1,5-lactone 6-phosphate + H2O <=> 6-Phospho-D-gluconate (R02035, EC 3.1.1.31). Catalysed by 6-phosphogluconolactonase: Tery_0535.
3. 6-Phospho-D-gluconate <=> D-Ribulose 5-phosphate. 6-Phospho-D-gluconate + NADP+ <=> D-Ribulose 5-phosphate + CO2 + NADPH + H+ (R01528, EC 1.1.1.44). Catalysed by 6-phosphogluconate dehydrogenase: Tery_1834. Alternatively: 6-Phospho-D-gluconate + NAD+ <=> D-Ribulose 5-phosphate + CO2 + NADH + H+ (R10221, EC 1.1.1.343). Catalysed by 6-phosphogluconate dehydrogenase: Tery_1834.
4. D-Ribulose 5-phosphate <=> D-Xylulose 5-phosphate. Reaction R01529 (Tery_2606), as in step 13 of reaction sequence 1.
5. From the product of step 3: D-Ribulose 5-phosphate <=> D-Ribose 5-phosphate. Reaction R01056 (Tery_2528), as in step 12 of reaction sequence 1.
6. D-Ribose 5-phosphate + D-Xylulose 5-phosphate <=> Sedoheptulose 7-phosphate + D-Glyceraldehyde 3-phosphate. Reaction R01641 (Tery_0450), as in step 11 of reaction sequence 1.
7. Sedoheptulose 7-phosphate + D-Glyceraldehyde 3-phosphate <=> D-Erythrose 4-phosphate + D-Fructose 6-phosphate. Reaction R08575 (Tery_0283, Tery_0519, Tery_0683), as in step 9 of reaction sequence 1.
8. D-Erythrose 4-phosphate + D-Xylulose 5-phosphate <=> D-Fructose 6-phosphate + D-Glyceraldehyde 3-phosphate. Reaction R01067 (Tery_0450), as in step 7 of reaction sequence 1.
9. D-Fructose 6-phosphate <=> alpha-D-Glucose 6-phosphate. alpha-D-Glucose 6-phosphate <=> D-Fructose 6-phosphate (R13199, EC 5.3.1.9). Catalysed by glucose-6-phosphate isomerase: Tery_4024.
10. alpha-D-Glucose 6-phosphate <=> beta-D-Glucose 6-phosphate (R02739, EC 5.3.1.9). Catalysed by glucose-6-phosphate isomerase: Tery_4024.

## Reaction sequence 3
1. Sulfate <=> Adenylyl sulfate. ATP + Sulfate <=> Diphosphate + Adenylyl sulfate (R00529, EC 2.7.7.4). Catalysed by sulfate adenylyltransferase: Tery_2625.
2. Adenylyl sulfate <=> 3'-Phosphoadenylyl sulfate. ATP + Adenylyl sulfate <=> ADP + 3'-Phosphoadenylyl sulfate (R00509, EC 2.7.1.25). Catalysed by adenylylsulfate kinase: Tery_1923, Tery_3968.
3. 3'-Phosphoadenylyl sulfate <=> Sulfite. Thioredoxin + 3'-Phosphoadenylyl sulfate <=> Thioredoxin disulfide + Sulfite + Adenosine 3',5'-bisphosphate (R02021, EC 1.8.4.8). Catalysed by phosphoadenosine phosphosulfate reductase: Tery_2837.
4. Sulfite <=> Hydrogen sulfide. Hydrogen sulfide + 6 Oxidized ferredoxin + 3 H2O <=> Sulfite + 6 Reduced ferredoxin + 6 H+ (R00859, EC 1.8.7.1). Catalysed by sulfite reductase (ferredoxin): Tery_3544.

## Reaction sequence 4
1. Nitrate <=> Nitrite. Nitrite + H2O + 2 Oxidized ferredoxin <=> Nitrate + 2 Reduced ferredoxin (R00791, EC 1.7.7.2). Catalysed by ferredoxin-nitrate reductase: Tery_1070.
2. Nitrite <=> Ammonia. Ammonia + 2 H2O + 6 Oxidized ferredoxin <=> Nitrite + 6 Reduced ferredoxin + 6 H+ (R00790, EC 1.7.7.1). Catalysed by ferredoxin-nitrite reductase: Tery_1068.

## Reaction sequence 5 (genes listed for only part of it)
1. Acetyl-CoA <=> Pyruvate. Reaction R01196 or R10866. No gene is listed for this step.
2. Pyruvate <=> Phosphoenolpyruvate. ATP + Pyruvate + H2O <=> AMP + Phosphoenolpyruvate + Orthophosphate (R00199, EC 2.7.9.2). Catalysed by pyruvate, water dikinase: Tery_0910, Tery_3593, Tery_4209.
3. Phosphoenolpyruvate <=> Oxaloacetate. Orthophosphate + Oxaloacetate <=> H2O + Phosphoenolpyruvate + CO2 (R00345, EC 4.1.1.31). Catalysed by phosphoenolpyruvate carboxylase: Tery_0836.
4. Oxaloacetate <=> (S)-Malate. Reaction R00342. No gene is listed for this step.
5. (S)-Malate <=> Fumarate. (S)-Malate <=> Fumarate + H2O (R01082, EC 4.2.1.2). Catalysed by fumarate hydratase, class II: Tery_1328.
6. Fumarate <=> Succinate. Quinone + Succinate <=> Hydroquinone + Fumarate (R02164, EC 1.3.5.1). Catalysed by succinate dehydrogenase flavoprotein subunit: Tery_2474; succinate dehydrogenase iron-sulfur subunit: Tery_3726; succinate dehydrogenase cytochrome b subunit: Tery_0453.
7. Succinate <=> Succinyl-CoA. ATP + Succinate + CoA <=> ADP + Orthophosphate + Succinyl-CoA (R00405, EC 6.2.1.5). Catalysed by succinyl-CoA synthetase alpha subunit: Tery_2751; succinyl-CoA synthetase beta subunit: Tery_2750.
8. Succinyl-CoA <=> 2-Oxoglutarate. Reaction R01197. No gene is listed for this step.
9. 2-Oxoglutarate <=> Isocitrate. Isocitrate + NADP+ <=> 2-Oxoglutarate + CO2 + NADPH + H+ (R00267, EC 1.1.1.42). Catalysed by isocitrate dehydrogenase: Tery_0071.
10. Isocitrate <=> cis-Aconitate. Isocitrate <=> cis-Aconitate + H2O (R01900, EC 4.2.1.3). Catalysed by aconitate hydratase 2 / 2-methylisocitrate dehydratase: Tery_0664.
11. cis-Aconitate <=> Citrate. Citrate <=> cis-Aconitate + H2O (R01325, EC 4.2.1.3). Catalysed by aconitate hydratase 2 / 2-methylisocitrate dehydratase: Tery_0664.
12. Citrate <=> (3S)-Citryl-CoA. Reaction R01322. No gene is listed for this step.
13. (3S)-Citryl-CoA <=> Oxaloacetate + Acetyl-CoA. Reaction R00354. No gene is listed for this step.

## Further reactions
* Acetyl-CoA <=> Malonyl-CoA. ATP + Acetyl-CoA + HCO3- <=> ADP + Orthophosphate + Malonyl-CoA (R00742, EC 6.4.1.2). Catalysed by acetyl-CoA carboxylase, biotin carboxylase subunit: Tery_3707; acetyl-CoA carboxylase carboxyl transferase subunit alpha: Tery_0968; acetyl-CoA carboxylase carboxyl transferase subunit beta: Tery_2684; acetyl-CoA carboxylase biotin carboxyl carrier protein: Tery_1314.
* 2-Hydroxy-2,4-pentadienoate <=> 4-Hydroxy-2-oxopentanoate. 2-Hydroxy-2,4-pentadienoate + H2O <=> 4-Hydroxy-2-oxopentanoate (R02601, EC 4.2.1.80). Catalysed by 2-keto-4-pentenoate hydratase: Tery_1742.
* Oxaloacetate + Acetyl-CoA <=> Citrate. Citrate + CoA <=> Acetyl-CoA + H2O + Oxaloacetate (R00351, EC 2.3.3.1, 2.3.3.5). Catalysed by citrate synthase: Tery_1580.
* Isocitrate <=> Oxalosuccinate. Isocitrate + NADP+ <=> Oxalosuccinate + NADPH + H+ (R01899, EC 1.1.1.42). Catalysed by isocitrate dehydrogenase: Tery_0071.
* Oxalosuccinate <=> 2-Oxoglutarate. Oxalosuccinate <=> 2-Oxoglutarate + CO2 (R00268, EC 1.1.1.42). Catalysed by isocitrate dehydrogenase: Tery_0071.
* 2-Oxoglutarate <=> L-Glutamate. L-Glutamate + NADP+ + H2O <=> 2-Oxoglutarate + Ammonia + NADPH + H+ (R00248, EC 1.4.1.4). Catalysed by glutamate dehydrogenase (NADP+): Tery_4311.
* 5-Oxopentanoate <=> Glutarate. 5-Oxopentanoate + NAD+ + H2O <=> Glutarate + NADH + H+ (R02401, EC 1.2.1.20). Catalysed by succinate-semialdehyde dehydrogenase / glutarate-semialdehyde dehydrogenase: Tery_1926.
* Glycine <=> L-Serine. 5,10-Methylenetetrahydrofolate + Glycine + H2O <=> Tetrahydrofolate + L-Serine (R00945, EC 2.1.2.1). Catalysed by glycine hydroxymethyltransferase: Tery_2660.
* 2-Phospho-D-glycerate <=> Phosphoenolpyruvate. 2-Phospho-D-glycerate <=> Phosphoenolpyruvate + H2O (R00658, EC 4.2.1.11). Catalysed by enolase 1/2/3: Tery_2793.
* Acetate <=> Acetyl-CoA. ATP + Acetate + CoA <=> AMP + Diphosphate + Acetyl-CoA (R00235, EC 6.2.1.1). Catalysed by acetyl-CoA synthetase: Tery_2371.
* 10-Formyltetrahydrofolate <=> 5,10-Methenyltetrahydrofolate. 5,10-Methenyltetrahydrofolate + H2O <=> 10-Formyltetrahydrofolate + H+ (R01655, EC 3.5.4.9). Catalysed by methylenetetrahydrofolate dehydrogenase (NADP+) / methenyltetrahydrofolate cyclohydrolase: Tery_4172.
* 5,10-Methenyltetrahydrofolate <=> 5,10-Methylenetetrahydrofolate. 5,10-Methylenetetrahydrofolate + NADP+ <=> 5,10-Methenyltetrahydrofolate + NADPH (R01220, EC 1.5.1.5). Catalysed by methylenetetrahydrofolate dehydrogenase (NADP+) / methenyltetrahydrofolate cyclohydrolase: Tery_4172.
* 5,10-Methylenetetrahydrofolate <=> 5-Methyltetrahydrofolate. 5-Methyltetrahydrofolate + NAD+ <=> 5,10-Methylenetetrahydrofolate + NADH + H+ (R07168, EC 1.5.1.54). Catalysed by methylenetetrahydrofolate reductase (NADH): Tery_4692.
* 5-Amino-6-(1-D-ribitylamino)uracil <=> 5-Amino-5-(4-hydroxybenzyl)-6-(D-ribitylimino)-5,6-dihydrouracil. 5-Amino-6-(1-D-ribitylamino)uracil + L-Tyrosine + S-Adenosyl-L-methionine <=> 5-Amino-5-(4-hydroxybenzyl)-6-(D-ribitylimino)-5,6-dihydrouracil + Iminoglycine + L-Methionine + 5'-Deoxyadenosine (R12161, EC 2.5.1.147). Catalysed by 5-amino-6-(D-ribitylamino)uracil---L-tyrosine 4-hydroxyphenyl transferase: Tery_2116.
* 5-Amino-5-(4-hydroxybenzyl)-6-(D-ribitylimino)-5,6-dihydrouracil <=> 7,8-Didemethyl-8-hydroxy-5-deazariboflavin. 5-Amino-5-(4-hydroxybenzyl)-6-(D-ribitylimino)-5,6-dihydrouracil + S-Adenosyl-L-methionine <=> 7,8-Didemethyl-8-hydroxy-5-deazariboflavin + Ammonia + L-Methionine + 5'-Deoxyadenosine (R12162, EC 4.3.1.32). Catalysed by 7,8-didemethyl-8-hydroxy-5-deazariboflavin synthase: Tery_0173.
* (2R)-O-Phospho-3-sulfolactate <=> (2R)-3-Sulfolactate. (2R)-O-Phospho-3-sulfolactate + H2O <=> (2R)-3-Sulfolactate + Orthophosphate (R05789, EC 3.1.3.71). Catalysed by 2-phosphosulfolactate phosphatase: Tery_1206.
* L-Aspartate <=> 4-Phospho-L-aspartate. ATP + L-Aspartate <=> ADP + 4-Phospho-L-aspartate (R00480, EC 2.7.2.4). Catalysed by aspartate kinase: Tery_0087.
* 4-Phospho-L-aspartate <=> L-Aspartate 4-semialdehyde. L-Aspartate 4-semialdehyde + Orthophosphate + NADP+ <=> 4-Phospho-L-aspartate + NADPH + H+ (R02291, EC 1.2.1.11). Catalysed by aspartate-semialdehyde dehydrogenase: Tery_0587.
* 2-Dehydro-3-deoxy-6-phospho-D-gluconate <=> Pyruvate + D-Glyceraldehyde 3-phosphate. 2-Dehydro-3-deoxy-6-phospho-D-gluconate <=> D-Glyceraldehyde 3-phosphate + Pyruvate (R05605, EC 4.1.2.14). Catalysed by 2-dehydro-3-deoxyphosphogluconate aldolase / (4S)-4-hydroxy-2-oxoglutarate aldolase: Tery_4949.
* (Z)-But-2-ene-1,2,3-tricarboxylate <=> (2S,3R)-3-Hydroxybutane-1,2,3-tricarboxylate. (2S,3R)-3-Hydroxybutane-1,2,3-tricarboxylate <=> (Z)-But-2-ene-1,2,3-tricarboxylate + H2O (R04425, EC 4.2.1.99). Catalysed by aconitate hydratase 2 / 2-methylisocitrate dehydratase: Tery_0664.
* Acetaldehyde <=> Acetate. Acetaldehyde + NAD+ + H2O <=> Acetate + NADH + H+ (R00710, EC 1.2.1.3). Catalysed by aldehyde dehydrogenase (NAD+): Tery_2599, Tery_2652.
* Acetylene <=> Ethylene. Acetylene + Reduced ferredoxin + 2 H+ + ATP + H2O <=> Ethylene + Oxidized ferredoxin + ADP + Orthophosphate (R05496, EC 1.18.6.1). Catalysed by nitrogenase molybdenum-iron protein alpha chain: Tery_4137; nitrogenase iron protein NifH: Tery_4136; nitrogenase molybdenum-iron protein beta chain: Tery_4138.
* Glycolate <=> Glyoxylate. Glycolate + Oxygen <=> Glyoxylate + Hydrogen peroxide (R00475, EC 1.1.3.15). Catalysed by glycolate dehydrogenase FAD-linked subunit: Tery_4091; glycolate dehydrogenase FAD-binding subunit: Tery_2054; glycolate dehydrogenase iron-sulfur subunit: Tery_2056.
* Glycolate <=> Glyoxylate. Glycolate + Acceptor <=> Glyoxylate + Reduced acceptor (R00476, EC 1.1.99.14). Catalysed by glycolate dehydrogenase FAD-linked subunit: Tery_4091; glycolate dehydrogenase FAD-binding subunit: Tery_2054; glycolate dehydrogenase iron-sulfur subunit: Tery_2056.
* Pyruvate <=> Phosphoenolpyruvate. ATP + Pyruvate <=> ADP + Phosphoenolpyruvate (R00200, EC 2.7.1.40). Catalysed by pyruvate kinase: Tery_2926.
* Pyruvate <=> Acetyl-CoA. Pyruvate + CoA + NAD+ <=> Acetyl-CoA + CO2 + NADH + H+ (R00209, EC 1.2.1.104). Catalysed by pyruvate dehydrogenase E1 component subunit alpha: Tery_5066; pyruvate dehydrogenase E1 component subunit beta: Tery_5078; dihydrolipoyl dehydrogenase: Tery_3171; pyruvate dehydrogenase E2 component (dihydrolipoyllysine-residue acetyltransferase): Tery_1831.
* Pyruvate + Succinate semialdehyde <=> 2,4-Dihydroxyhept-2-enedioate. Succinate semialdehyde + Pyruvate <=> 2,4-Dihydroxyhept-2-enedioate (R01647, EC 4.1.2.52). Catalysed by 4-hydroxy-2-oxoheptanedioate aldolase: Tery_2821.
* Succinate semialdehyde <=> Succinate. Succinate semialdehyde + NAD+ + H2O <=> Succinate + NADH + H+ (R00713, EC 1.2.1.16). Catalysed by succinate-semialdehyde dehydrogenase / glutarate-semialdehyde dehydrogenase: Tery_1926.
* Succinate semialdehyde <=> Succinate. Succinate semialdehyde + NADP+ + H2O <=> Succinate + NADPH + H+ (R00714, EC 1.2.1.16, 1.2.1.79). Catalysed by succinate-semialdehyde dehydrogenase / glutarate-semialdehyde dehydrogenase: Tery_1926.
* L-Glutamate <=> L-Glutamine. 2 L-Glutamate + 2 Oxidized ferredoxin <=> L-Glutamine + 2-Oxoglutarate + 2 Reduced ferredoxin + 2 H+ (R00021, EC 1.4.7.1). Catalysed by glutamate synthase (ferredoxin): Tery_0466.
* 2-Oxoglutarate <=> Succinyl-CoA. 2-Oxoglutarate + CoA + NAD+ <=> Succinyl-CoA + CO2 + NADH + H+ (R08549, EC 1.2.1.105). Catalysed by dihydrolipoyl dehydrogenase: Tery_3171.
* L-Glutamate <=> L-Glutamyl-tRNA(Glu). tRNA(Glu) + L-Glutamate + ATP <=> L-Glutamyl-tRNA(Glu) + Diphosphate + AMP (R05578, EC 6.1.1.17). Catalysed by glutamyl-tRNA synthetase: Tery_0188.
* L-Glutamyl-tRNA(Glu) <=> (S)-4-Amino-5-oxopentanoate. L-Glutamyl-tRNA(Glu) + NADPH + H+ <=> (S)-4-Amino-5-oxopentanoate + tRNA(Glu) + NADP+ (R04109, EC 1.2.1.70). Catalysed by glutamyl-tRNA reductase: Tery_0949.
* (S)-4-Amino-5-oxopentanoate <=> 5-Aminolevulinate. 5-Aminolevulinate <=> (S)-4-Amino-5-oxopentanoate (R02272, EC 5.4.3.8). Catalysed by glutamate-1-semialdehyde 2,1-aminomutase: Tery_2741.
* 5-Aminolevulinate <=> Porphobilinogen. 2 5-Aminolevulinate <=> Porphobilinogen + 2 H2O (R00036, EC 4.2.1.24). Catalysed by porphobilinogen synthase: Tery_4608.
* Porphobilinogen <=> Hydroxymethylbilane. 4 Porphobilinogen + H2O <=> Hydroxymethylbilane + 4 Ammonia (R00084, EC 2.5.1.61). Catalysed by hydroxymethylbilane synthase: Tery_4621.
* Hydroxymethylbilane <=> Uroporphyrinogen III. Hydroxymethylbilane <=> Uroporphyrinogen III + H2O (R03165, EC 4.2.1.75). Catalysed by uroporphyrinogen III methyltransferase / synthase: Tery_3325.
* Uroporphyrinogen III <=> Precorrin 2. 2 S-Adenosyl-L-methionine + Uroporphyrinogen III <=> 2 S-Adenosyl-L-homocysteine + Precorrin 2 (R03194, EC 2.1.1.107). Catalysed by uroporphyrin-III C-methyltransferase: Tery_1175; uroporphyrinogen III methyltransferase / synthase: Tery_3325.
* 3-Phospho-D-glycerate <=> 3-Phosphonooxypyruvate. 3-Phospho-D-glycerate + NAD+ <=> 3-Phosphonooxypyruvate + NADH + H+ (R01513, EC 1.1.1.95). Catalysed by D-3-phosphoglycerate dehydrogenase / 2-oxoglutarate reductase: Tery_4196.
* D-Ribose 5-phosphate <=> 5-Phospho-alpha-D-ribose 1-diphosphate. ATP + D-Ribose 5-phosphate <=> AMP + 5-Phospho-alpha-D-ribose 1-diphosphate (R01049, EC 2.7.6.1). Catalysed by ribose-phosphate pyrophosphokinase: Tery_0597.
* L-Serine <=> O-Acetyl-L-serine. L-Serine + Acetyl-CoA <=> O-Acetyl-L-serine + CoA (R00586, EC 2.3.1.30). Catalysed by serine O-acetyltransferase: Tery_3017, Tery_4132.
* Hydrogen sulfide + O-Acetyl-L-serine <=> Acetate + L-Cysteine. O-Acetyl-L-serine + Hydrogen sulfide <=> L-Cysteine + Acetate (R00897, EC 2.5.1.47). Catalysed by cysteine synthase: Tery_1235, Tery_4742.
* L-Serine <=> 5,10-Methylenetetrahydromethanopterin. L-Serine + 5,6,7,8-Tetrahydromethanopterin <=> 5,10-Methylenetetrahydromethanopterin + Glycine + H2O (R09099, EC 2.1.2.1). Catalysed by glycine hydroxymethyltransferase: Tery_2660.
* 2-Phospho-D-glycerate <=> 3-Phospho-D-glycerate (R01518, EC 5.4.2.12). Catalysed by 2,3-bisphosphoglycerate-independent phosphoglycerate mutase: Tery_1011.
* alpha-D-Glucose 6-phosphate <=> beta-D-Fructose 6-phosphate (R02740, EC 5.3.1.9). Catalysed by glucose-6-phosphate isomerase: Tery_4024.
* S-(Hydroxymethyl)glutathione <=> S-Formylglutathione. S-(Hydroxymethyl)glutathione + NAD+ <=> S-Formylglutathione + NADH + H+ (R06983, EC 1.1.1.284). Catalysed by S-(hydroxymethyl)glutathione dehydrogenase / alcohol dehydrogenase: Tery_2840.
* S-Formylglutathione <=> Formate. S-Formylglutathione + H2O <=> Formate + Glutathione (R00527, EC 3.1.2.12). Catalysed by S-formylglutathione hydrolase: Tery_2838.
* D-Gluconic acid <=> 6-Phospho-D-gluconate. ATP + D-Gluconic acid <=> ADP + 6-Phospho-D-gluconate (R01737, EC 2.7.1.12). Catalysed by gluconokinase: Tery_2732.
* L-Aspartate 4-semialdehyde <=> (2S,4S)-4-Hydroxy-2,3,4,5-tetrahydrodipicolinate. L-Aspartate 4-semialdehyde + Pyruvate <=> (2S,4S)-4-Hydroxy-2,3,4,5-tetrahydrodipicolinate + H2O (R10147, EC 4.3.3.7). Catalysed by 4-hydroxy-tetrahydrodipicolinate synthase: Tery_0588.
* Urea <=> HCO3- + Ammonia. Urea + 2 H2O <=> HCO3- + 2 Ammonia (R13420, EC 3.5.1.5). Catalysed by urease subunit alpha: Tery_0752; urease subunit beta: Tery_0747; urease subunit gamma: Tery_0746.
* Ammonia <=> L-Glutamine. ATP + L-Glutamate + Ammonia <=> ADP + Orthophosphate + L-Glutamine (R00253, EC 6.3.1.2). Catalysed by glutamine synthetase: Tery_3834, Tery_4681.
* Acrylic acid <=> Acrylamide. Acrylic acid + Ammonia <=> Acrylamide + H2O (R05551, EC 3.5.1.4). Catalysed by amidase: Tery_1350.
* Sulfate <=> Adenylyl sulfate. ADP + Sulfate <=> Orthophosphate + Adenylyl sulfate (R00530, EC 2.7.7.5). Catalysed by sulfate adenylyltransferase (ADP) / ATP adenylyltransferase: Tery_0108.
* 3'-Phosphoadenylyl sulfate <=> Adenylyl sulfate. 3'-Phosphoadenylyl sulfate + H2O <=> Adenylyl sulfate + Orthophosphate (R00508, EC 3.1.3.7). Catalysed by 3'(2'), 5'-bisphosphate nucleotidase: Tery_1792.
* Methanethiol <=> Dimethyl sulfide. S-Adenosyl-L-methionine + Methanethiol <=> S-Adenosyl-L-homocysteine + Dimethyl sulfide (R11546, EC 2.1.1.334). Catalysed by methanethiol S-methyltransferase: Tery_4814.
* Nitrogen <=> Ammonia. 16 ATP + Nitrogen + 8 Reduced ferredoxin + 8 H+ + 16 H2O <=> 16 Orthophosphate + 16 ADP + 8 Oxidized ferredoxin + 2 Ammonia + Hydrogen (R05185, EC 1.18.6.1). Catalysed by nitrogenase molybdenum-iron protein alpha chain: Tery_4137; nitrogenase iron protein NifH: Tery_4136; nitrogenase molybdenum-iron protein beta chain: Tery_4138.
* Thiosulfate <=> Sulfite. Thiosulfate + Cyanide ion <=> Sulfite + Thiocyanate (R01931, EC 2.8.1.1). Catalysed by thiosulfate/3-mercaptopyruvate sulfurtransferase: Tery_0556, Tery_4532.
* D-Glucose 1-phosphate <=> UDP-glucose. UTP + D-Glucose 1-phosphate <=> Diphosphate + UDP-glucose (R00289, EC 2.7.7.9). Catalysed by UTP--glucose-1-phosphate uridylyltransferase: Tery_2112; UTP---glucose-1-phosphate uridylyltransferase: Tery_1143.
* UDP-glucose <=> UDP-glucuronate. UDP-glucose + H2O + 2 NAD+ <=> UDP-glucuronate + 2 NADH + 2 H+ (R00286, EC 1.1.1.22). Catalysed by UDPglucose 6-dehydrogenase: Tery_2263, Tery_2477.
* Ethanol <=> Acetaldehyde. Ethanol + NAD+ <=> Acetaldehyde + NADH + H+ (R00754, EC 1.1.1.1). Catalysed by S-(hydroxymethyl)glutathione dehydrogenase / alcohol dehydrogenase: Tery_2840.
* D-Fructose 1-phosphate <=> Glycerone phosphate. D-Fructose 1-phosphate <=> Glycerone phosphate + D-Glyceraldehyde (R02568, EC 4.1.2.13). Catalysed by fructose-bisphosphate aldolase, class I: Tery_1687; fructose-bisphosphate aldolase, class II: Tery_4099.
* beta-D-Glucose <=> beta-D-Glucose 6-phosphate. ATP + beta-D-Glucose <=> ADP + beta-D-Glucose 6-phosphate (R01600, EC 2.7.1.2). Catalysed by glucokinase: Tery_0774; glucokinase: Tery_2875.
* alpha-D-Glucose <=> alpha-D-Glucose 6-phosphate. ATP + alpha-D-Glucose <=> ADP + alpha-D-Glucose 6-phosphate (R01786, EC 2.7.1.2). Catalysed by glucokinase: Tery_0774; glucokinase: Tery_2875.
* D-Glucose 1-phosphate <=> alpha-D-Glucose 6-phosphate (R00959, EC 5.4.2.2). Catalysed by phosphoglucomutase: Tery_1084.
* Pyridoxine <=> Pyridoxal. Pyridoxine + NADP+ <=> Pyridoxal + NADPH + H+ (R01708, EC 1.1.1.65). Catalysed by pyridoxine 4-dehydrogenase: Tery_2155.
* Pyridoxamine <=> Pyridoxal. Pyridoxamine + H2O + Oxygen <=> Pyridoxal + Ammonia + Hydrogen peroxide (R01710, EC 1.4.3.5). Catalysed by pyridoxamine 5'-phosphate oxidase: Tery_3018.
* Pyridoxine <=> Pyridoxal. Pyridoxine + Oxygen <=> Pyridoxal + Hydrogen peroxide (R01711, EC 1.4.3.5). Catalysed by pyridoxamine 5'-phosphate oxidase: Tery_3018.
* L-Homoserine <=> O-Phospho-L-homoserine. ATP + L-Homoserine <=> ADP + O-Phospho-L-homoserine (R01771, EC 2.7.1.39). Catalysed by homoserine kinase: Tery_1018.
* O-Phospho-L-homoserine <=> L-Threonine. O-Phospho-L-homoserine + H2O <=> L-Threonine + Orthophosphate (R01466, EC 4.2.3.1). Catalysed by threonine synthase: Tery_0140, Tery_4348.
* L-Threonine <=> Glycine. L-Threonine <=> Glycine + Acetaldehyde (R00751, EC 4.1.2.48). Catalysed by threonine aldolase: Tery_1646.
* L-Homoserine <=> L-Aspartate 4-semialdehyde. L-Homoserine + NAD+ <=> L-Aspartate 4-semialdehyde + NADH + H+ (R01773, EC 1.1.1.3). Catalysed by homoserine dehydrogenase: Tery_4567.
* L-Homoserine <=> L-Aspartate 4-semialdehyde. L-Homoserine + NADP+ <=> L-Aspartate 4-semialdehyde + NADPH + H+ (R01775, EC 1.1.1.3). Catalysed by homoserine dehydrogenase: Tery_4567.
* LL-2,6-Diaminoheptanedioate <=> meso-2,6-Diaminoheptanedioate (R02735, EC 5.1.1.7). Catalysed by diaminopimelate epimerase: Tery_1173.
* meso-2,6-Diaminoheptanedioate <=> L-Lysine. meso-2,6-Diaminoheptanedioate <=> L-Lysine + CO2 (R00451, EC 4.1.1.20). Catalysed by diaminopimelate decarboxylase: Tery_2435.
* 2,3,4,5-Tetrahydrodipicolinate <=> (2S,4S)-4-Hydroxy-2,3,4,5-tetrahydrodipicolinate. 2,3,4,5-Tetrahydrodipicolinate + NAD+ + H2O <=> (2S,4S)-4-Hydroxy-2,3,4,5-tetrahydrodipicolinate + NADH + H+ (R04198, EC 1.17.1.8). Catalysed by 4-hydroxy-tetrahydrodipicolinate reductase: Tery_3623.
* 2,3,4,5-Tetrahydrodipicolinate <=> (2S,4S)-4-Hydroxy-2,3,4,5-tetrahydrodipicolinate. 2,3,4,5-Tetrahydrodipicolinate + NADP+ + H2O <=> (2S,4S)-4-Hydroxy-2,3,4,5-tetrahydrodipicolinate + NADPH + H+ (R04199, EC 1.17.1.8). Catalysed by 4-hydroxy-tetrahydrodipicolinate reductase: Tery_3623.
* Protoanemonin <=> cis-Acetylacrylate. Protoanemonin + H2O <=> cis-Acetylacrylate (R05510, EC 3.1.1.45). Catalysed by carboxymethylenebutenolidase: Tery_0392, Tery_2503.
* N-Succinyl-LL-2,6-diaminoheptanedioate <=> N-Succinyl-2-L-amino-6-oxoheptanedioate. N-Succinyl-LL-2,6-diaminoheptanedioate + 2-Oxoglutarate <=> N-Succinyl-2-L-amino-6-oxoheptanedioate + L-Glutamate (R04475, EC 2.6.1.17). Catalysed by acetylornithine/N-succinyldiaminopimelate aminotransferase: Tery_2649.
* cis-4-Carboxymethylenebut-2-en-4-olide <=> 2-Maleylacetate. cis-4-Carboxymethylenebut-2-en-4-olide + H2O <=> 2-Maleylacetate (R03893, EC 3.1.1.45). Catalysed by carboxymethylenebutenolidase: Tery_0392, Tery_2503.
* Chloroacetaldehyde <=> Chloroacetic acid. Chloroacetaldehyde + NAD+ + H2O <=> Chloroacetic acid + NADH + H+ (R05286, EC 1.2.1.3). Catalysed by aldehyde dehydrogenase (NAD+): Tery_2599, Tery_2652.
* trans-3-Chloro-2-propene-1-ol <=> trans-3-Chloroallyl aldehyde. trans-3-Chloro-2-propene-1-ol + NAD+ <=> trans-3-Chloroallyl aldehyde + NADH + H+ (R05233, EC 1.1.1.1). Catalysed by S-(hydroxymethyl)glutathione dehydrogenase / alcohol dehydrogenase: Tery_2840.
* trans-3-Chloroallyl aldehyde <=> trans-3-Chloroacrylic acid. trans-3-Chloroallyl aldehyde + H2O <=> trans-3-Chloroacrylic acid + 2 H+ (R05237, EC 1.2.1.3). Catalysed by aldehyde dehydrogenase (NAD+): Tery_2599, Tery_2652.
* cis-3-Chloro-2-propene-1-ol <=> cis-3-Chloroallyl aldehyde. cis-3-Chloro-2-propene-1-ol + NAD+ <=> cis-3-Chloroallyl aldehyde + NADH + H+ (R05234, EC 1.1.1.1). Catalysed by S-(hydroxymethyl)glutathione dehydrogenase / alcohol dehydrogenase: Tery_2840.
* cis-3-Chloroallyl aldehyde <=> cis-3-Chloroacrylic acid. cis-3-Chloroallyl aldehyde + H2O <=> cis-3-Chloroacrylic acid + 2 H+ (R05238, EC 1.2.1.3). Catalysed by aldehyde dehydrogenase (NAD+): Tery_2599, Tery_2652.
* cis-2-Chloro-4-carboxymethylenebut-2-en-1,4-olide <=> 2-Chloromaleylacetate. cis-2-Chloro-4-carboxymethylenebut-2-en-1,4-olide + H2O <=> 2-Chloromaleylacetate (R05511, EC 3.1.1.45). Catalysed by carboxymethylenebutenolidase: Tery_0392, Tery_2503.
* trans-4-Carboxymethylenebut-2-en-4-olide <=> 2-Maleylacetate. trans-4-Carboxymethylenebut-2-en-4-olide + H2O <=> 2-Maleylacetate (R06838, EC 3.1.1.45). Catalysed by carboxymethylenebutenolidase: Tery_0392, Tery_2503.
* 1-Carboxybiuret <=> Urea-1,3-dicarboxylate. 1-Carboxybiuret + H2O <=> Urea-1,3-dicarboxylate + Ammonia (R12333, EC 3.5.1.131). Catalysed by 1-carboxybiuret hydrolase: Tery_4203.
* Trimethylamine N-oxide <=> Trimethylamine. Trimethylamine + NADPH + H+ + Oxygen <=> Trimethylamine N-oxide + NADP+ + H2O (R05623, EC 1.14.13.148). Catalysed by trimethylamine monooxygenase: Tery_0516.
* 2,5-Dichloro-carboxymethylenebut-2-en-4-olide <=> 2,5-Dichloro-4-oxohex-2-enedioate. 2,5-Dichloro-carboxymethylenebut-2-en-4-olide + H2O <=> 2,5-Dichloro-4-oxohex-2-enedioate (R06835, EC 3.1.1.45). Catalysed by carboxymethylenebutenolidase: Tery_0392, Tery_2503.
* 1-Hydroxymethylnaphthalene <=> 1-Naphthaldehyde. 1-Hydroxymethylnaphthalene + NAD+ <=> 1-Naphthaldehyde + NADH + H+ (R06917, EC 1.1.1.1). Catalysed by S-(hydroxymethyl)glutathione dehydrogenase / alcohol dehydrogenase: Tery_2840.
* (2-Naphthyl)methanol <=> 2-Naphthaldehyde. (2-Naphthyl)methanol + NAD+ <=> 2-Naphthaldehyde + NADH + H+ (R06927, EC 1.1.1.1). Catalysed by S-(hydroxymethyl)glutathione dehydrogenase / alcohol dehydrogenase: Tery_2840.
* 2-Phenylacetamide <=> Phenylacetic acid. 2-Phenylacetamide + H2O <=> Phenylacetic acid + Ammonia (R02540, EC 3.5.1.4). Catalysed by amidase: Tery_1350.
* Benzamide <=> Benzoate. Benzamide + H2O <=> Benzoate + Ammonia (R05590, EC 3.5.1.4). Catalysed by amidase: Tery_1350.
* Trinitrotoluene <=> 4-Hydroxylamino-2,6-dinitrotoluene. Trinitrotoluene + 2 NADPH + 2 H+ <=> 4-Hydroxylamino-2,6-dinitrotoluene + 2 NADP+ + H2O (R08014, EC 1.-.-.-). Catalysed by N-ethylmaleimide reductase: Tery_3133.
* 2,4-Diamino-6-nitrotoluene <=> 2,4-Diamino-6-hydroxylaminotoluene (R08034, EC 1.12.99.6). Catalysed by uptake hydrogenase small subunit: Tery_3369; uptake hydrogenase large subunit: Tery_3368.
* Trinitrotoluene <=> 4-Hydroxylamino-2,6-dinitrotoluene. Trinitrotoluene + 2 NADH + 2 H+ <=> 4-Hydroxylamino-2,6-dinitrotoluene + 2 NAD+ + H2O (R08017, EC 1.-.-.-). Catalysed by N-ethylmaleimide reductase: Tery_3133.
* Trinitrotoluene <=> 2-Hydroxylamino-4,6-dinitrotoluene. Trinitrotoluene + 2 NADH + 2 H+ <=> 2-Hydroxylamino-4,6-dinitrotoluene + 2 NAD+ + H2O (R08042, EC 1.-.-.-). Catalysed by N-ethylmaleimide reductase: Tery_3133.
* 5-Fluoromuconolactone <=> 2-Maleylacetate. 5-Fluoromuconolactone + H2O <=> 2-Maleylacetate + Hydrofluoric acid (R08120, EC 3.1.1.45). Catalysed by carboxymethylenebutenolidase: Tery_0392, Tery_2503.
* 4-Fluoromuconolactone <=> 2-Maleylacetate. 4-Fluoromuconolactone + H2O <=> 2-Maleylacetate + Hydrofluoric acid (R08121, EC 3.1.1.45). Catalysed by carboxymethylenebutenolidase: Tery_0392, Tery_2503.
* 2,3,5-Trichlorodienelactone <=> 2,3,5-Trichloromaleylacetate. 2,3,5-Trichlorodienelactone + H2O <=> 2,3,5-Trichloromaleylacetate (R09136, EC 3.1.1.45). Catalysed by carboxymethylenebutenolidase: Tery_0392, Tery_2503.
* 3-Chloro-2-methyldienelactone <=> 3-Chloro-2-methylmaleylacetate. 3-Chloro-2-methyldienelactone + H2O <=> 3-Chloro-2-methylmaleylacetate (R09220, EC 3.1.1.45). Catalysed by carboxymethylenebutenolidase: Tery_0392, Tery_2503.
* 2-Chloro-5-methyl-cis-dienelactone <=> 2-Chloro-5-methylmaleylacetate. 2-Chloro-5-methyl-cis-dienelactone + H2O <=> 2-Chloro-5-methylmaleylacetate (R09222, EC 3.1.1.45). Catalysed by carboxymethylenebutenolidase: Tery_0392, Tery_2503.

## Other genes on the map
* Tery_4268: 2,3-dimethylmalate lyase [K03417; EC 4.1.3.30]

The pathway described above: Microbial metabolism in diverse environments - Trichodesmium erythraeum
KEGG pathway ter01120
Class: Pathway map

## Modules complete in this genome
* Pentose phosphate pathway (Pentose phosphate cycle) (M00004)
* Pentose phosphate pathway, oxidative phase, glucose-6P => ribulose-5P (M00006)
* Pentose phosphate pathway, non-oxidative phase, fructose-6P => ribose-5P (M00007)
* Assimilatory sulfate reduction, sulfate => H2S (M00176)
* Assimilatory nitrate reduction, nitrate => ammonia (M00531)
* Reductive pentose phosphate cycle (Calvin cycle) (M00165)
* Nitrogen fixation, nitrogen => ammonia (M00175)

## Related pathways
* Glycolysis / Gluconeogenesis; Citrate cycle (TCA cycle); Pentose phosphate pathway; Fructose and mannose metabolism; Ascorbate and aldarate metabolism; Purine metabolism; Glycine, serine and threonine metabolism; Lysine biosynthesis; Lysine degradation; Tyrosine metabolism; Phenylalanine metabolism; Chlorocyclohexane and chlorobenzene degradation; Fluorobenzoate degradation; Phosphonate and phosphinate metabolism; Inositol phosphate metabolism; Pyruvate metabolism; Toluene degradation; Chloroalkane and chloroalkene degradation; Naphthalene degradation; Glyoxylate and dicarboxylate metabolism; Nitrotoluene degradation; Styrene degradation; Methane metabolism; Carbon fixation by Calvin cycle; Other carbon fixation pathways; Vitamin B6 metabolism; Nicotinate and nicotinamide metabolism; Atrazine degradation; Nitrogen metabolism; Sulfur metabolism
